One subsystem of KBase model GCF_001951175.1, a genome-scale metabolic model of Companilactobacillus crustorum: 12 reactions and 4 genes.
The model file names no subsystems; reactions are grouped by the subsystem or pathway that their identifiers have in BiGG, VMH, KEGG or MetaCyc, so a group may be only a fragment of its pathway.

1. L-Tyrosine:2-oxoglutarate aminotransferase, EC 2.6.1.1, 2.6.1.5, 2.6.1.57
   2-Oxoglutarate + L-Tyrosine <=> L-Glutamate + p-hydroxyphenylpyruvate  (cytosol)
   Genes: BI355_RS07360 and BI355_RS07885 and BI355_RS08735 and BI355_RS03805

2. 4-Hydroxyphenylpyruvate:oxygen oxidoreductase (hydroxylating,decarboxylating), EC 1.13.11.27
   CO2 + Homogentisate => O2 + p-hydroxyphenylpyruvate  (cytosol)

3. rxn03397_c0, EC 2.1.1.201
   S-Adenosyl-L-methionine + 2-Octaprenyl-6-methoxy-1,4-benzoquinone => S-Adenosyl-homocysteine + H+ + 2-Octaprenyl-3-methyl-6-methoxy-1,4-benzoquinone  (cytosol)

4. 2-Octaprenyl-3-methyl-6-methoxy-1,4-benzoquinone ,NADPH2:oxygen oxidoreductase, EC 1.14.13.-
   NADPH + O2 + H+ + 2-Octaprenyl-3-methyl-6-methoxy-1,4-benzoquinone => H2O + NADP + 2-Octaprenyl-3-methyl-5-hydroxy-6-methoxy-1,4-benzoquinone  (cytosol)

5. 3-demethylubiquinone-9 3-o-methyltransferase, EC 2.1.1.64
   S-Adenosyl-L-methionine + 2-Octaprenyl-3-methyl-5-hydroxy-6-methoxy-1,4-benzoquinone => S-Adenosyl-homocysteine + H+ + Ubiquinone-8  (cytosol)

6. Chorismate hydroxymutase, EC 5.4.4.2, 5.4.99.6
   Chorismate => Isochorismate  (cytosol)

7. (1R,6R)-6-hydroxy-2-succinylcyclohexa-2,4-diene-1-carboxylate hydrolyase (2-succinylbenzoate-forming), EC 4.2.1.113
   SHCHC => H2O + Succinylbenzoate  (cytosol)

8. O-Succinylbenzoate:CoA ligase (AMP-forming), EC 6.2.1.26
   ATP + CoA + Succinylbenzoate => PPi + AMP + H+ + Succinylbenzoyl-CoA  (cytosol)

9. O-Succinylbenzoyl-CoA 1,4-dihydroxy-2-naphthoate-lyase, EC 4.1.3.36
   Succinylbenzoyl-CoA => CoA + 1-4-Dihydroxy-2-naphthoate  (cytosol)

10. all-trans-octaprenyl-diphosphate:4-hydroxybenzoate 3-octaprenyltransferase, EC 2.5.1.-, 2.5.1.39
   4-Hydroxybenzoate + Farnesylfarnesylgeraniol => PPi + H+ + 3-Octaprenyl-4-hydroxybenzoate  (cytosol)

11. 3-octaprenyl-4-hydroxybenzoate carboxy-lyase, EC 4.1.1.-
   H+ + 3-Octaprenyl-4-hydroxybenzoate => CO2 + 2-Octaprenylphenol  (cytosol)

12. S-adenosyl-L-methionine:3-(all-trans-octaprenyl)benzene-1,2-diol 2-O-methyltransferase, EC 2.1.1.222
   S-Adenosyl-L-methionine + 2-Octaprenyl-6-hydroxyphenol => S-Adenosyl-homocysteine + H+ + 2-Octaprenyl-6-methoxyphenol  (cytosol)

Subsystem: Ubiquinone and other terpenoid-quinone biosynthesis